One subsystem of AGORA2 Salmonella enterica subsp enterica serovar Agona str 58 E 08, a genome-scale metabolic model of Salmonella enterica subsp enterica serovar Agona str 58 E 08, version 2.01: 23 reactions and 21 genes.

1. Carbamoyl-Phosphate Synthase (Glutamine-Hydrolysing), EC 6.3.5.5
   2 ATP + L-glutamine + H2O + Bicarbonate => 2 ADP + Carbamoyl phosphate + L-glutamate + 2 H+ + phosphate  (cytosol)
   Genes: 1265677.3.1081_4.peg or 1265677.3.1082_1.peg

2. aspartate carbamoyltransferase, EC 2.1.3.2
   L-aspartate + Carbamoyl phosphate => N-Carbamoyl-L-aspartate + H+ + phosphate  (cytosol)
   Genes: 1265677.3.1263_5.peg

3. Dihydroorotase, EC 3.5.2.3
   (S)-dihydroorotate + H2O <=> N-Carbamoyl-L-aspartate + H+  (cytosol)
   Genes: 1265677.3.3398_6.peg

4. CTP Synthase (Glutamine), EC 6.3.4.2
   ATP + L-glutamine + H2O + UTP => ADP + CTP + L-glutamate + 2 H+ + phosphate  (cytosol)
   Genes: 1265677.3.282_19.peg

5. dihydoorotic acid dehydrogenase (quinone8), EC 1.3.5.2
   (S)-dihydroorotate + Ubiquinone-8 => Orotate + Ubiquinol-8  (cytosol)
   Genes: 1265677.3.3148_12.peg

6. Orotidine-5-phosphate pyrophosphate phosphoribosyltransferase, EC 2.4.2.10
   Orotate + 5-Phospho-alpha-D-ribose 1-diphosphate => Orotidine 5-phosphate + Diphosphate  (cytosol)
   Genes: 1265677.3.1604_13.peg

7. Orotidine-5-Phosphate Decarboxylase, EC 4.1.1.23
   H+ + Orotidine 5-phosphate => CO2 + UMP  (cytosol)
   Genes: 1265677.3.2873_14.peg

8. dihydroorotic acid (menaquinone-8), EC 1.3.5.2
   (S)-dihydroorotate + Menaquinone 8 => Menaquinol 8 + Orotate  (cytosol)
   Genes: 1265677.3.3148_12.peg

9. Uridine Kinase (ATP:Uridine), EC 2.7.1.213, 2.7.1.48
   ATP + Uridine => ADP + H+ + UMP  (cytosol)
   Genes: SA58_RS22885 or WP_000132082.1 or (WP_000806795.1 or SA58_RS07900)

10. cytidine kinase (dCTP:Cytidine), EC 2.7.1.48
   Cytidine + dCTP => CMP + dCDP + H+  (cytosol)
   Genes: SA58_RS22885 or (SA58_RS07900 or WP_000806795.1)

11. cytidine kinase (dUTP:Cytidine), EC 2.7.1.48
   Cytidine + dUTP => CMP + dUDP + H+  (cytosol)
   Genes: SA58_RS22885 or (SA58_RS07900 or WP_000806795.1)

12. cytidine kinase (dATP:Cytidine), EC 2.7.1.48
   Cytidine + dATP => CMP + dADP + H+  (cytosol)
   Genes: SA58_RS22885 or (WP_000806795.1 or SA58_RS07900)

13. cytidine kinase (dGTP:Cytidine), EC 2.7.1.48
   Cytidine + dGTP => CMP + dGDP + H+  (cytosol)
   Genes: SA58_RS22885 or (SA58_RS07900 or WP_000806795.1)

14. cytidine kinase (dTTP:Cytidine), EC 2.7.1.48
   Cytidine + dTTP => CMP + dTDP + H+  (cytosol)
   Genes: SA58_RS22885 or (WP_000806795.1 or SA58_RS07900)

15. uridine kinase (GTP:Uridine), EC 2.7.1.48
   GTP + Uridine => GDP + H+ + UMP  (cytosol)
   Genes: SA58_RS22885 or WP_000132082.1 or (WP_000806795.1 or SA58_RS07900)

16. uridine kinase (ITP:Uridine), EC 2.7.1.48
   ITP(3-) + Uridine => H+ + IDP(3-) + UMP  (cytosol)
   Genes: SA58_RS22885 or WP_000132082.1 or (SA58_RS07900 or WP_000806795.1)

17. uridine kinase (UTP:Uridine), EC 2.7.1.48
   Uridine + UTP => H+ + UDP + UMP  (cytosol)
   Genes: SA58_RS22885 or (WP_000806795.1 or SA58_RS07900)

18. uridine kinase (dCTP:Uridine), EC 2.7.1.48
   dCTP + Uridine => dCDP + H+ + UMP  (cytosol)
   Genes: SA58_RS22885 or (WP_000806795.1 or SA58_RS07900)

19. uridine kinase (dUTP:Uridine), EC 2.7.1.48
   dUTP + Uridine => dUDP + H+ + UMP  (cytosol)
   Genes: SA58_RS22885 or (WP_000806795.1 or SA58_RS07900)

20. uridine kinase (dATP:Uridine), EC 2.7.1.48
   dATP + Uridine => dADP + H+ + UMP  (cytosol)
   Genes: SA58_RS22885 or (WP_000806795.1 or SA58_RS07900)

21. uridine kinase (dGTP:Uridine), EC 2.7.1.48
   dGTP + Uridine => dGDP + H+ + UMP  (cytosol)
   Genes: SA58_RS22885 or (WP_000806795.1 or SA58_RS07900)

22. uridine kinase (dTTP:Uridine), EC 2.7.1.48
   dTTP + Uridine => dTDP + H+ + UMP  (cytosol)
   Genes: SA58_RS22885 or (SA58_RS07900 or WP_000806795.1)

23. yUMP synthetase, EC 4.2.1.70
   alpha-D-Ribose 5-phosphate + uracil <=> H2O + Pseudouridine 5-phosphate  (cytosol)
   Genes: (SA58_RS09325 and SA58_RS15630) or (SA58_RS21795 and SA58_RS25355 and (SA58_RS19410 or WP_000079130.1) and SA58_RS19730 and SA58_RS22360 and SA58_RS22045)

Subsystem: Pyrimidine synthesis